One subsystem of AGORA2 Lachnoclostridium nov ERR1022387, a genome-scale metabolic model of Lachnoclostridium nov ERR1022387, version 2.01: 23 reactions and 27 genes.
Reactions are grouped by the subsystem they have in other AGORA2 strains.

reaction | equation | compartment | EC | gene rule | PMID
alcohol dehydrogenase (ethanol) | Ethanol + Nicotinamide adenine dinucleotide <=> Acetaldehyde + proton + Nicotinamide adenine dinucleotide - reduced | cytoplasm | 1.1.1.1, 1.1.1.71 | ERR1022387.contigs.RAST.CDS.113 or ERR1022387.contigs.RAST.CDS.856 or ERR1022387.contigs.RAST.CDS.1425 | -
Enolase | D-Glycerate 2-phosphate <=> Water + Phosphoenolpyruvate | cytoplasm | 4.2.1.11 | ERR1022387.contigs.RAST.CDS.2263 | -
Pyruvate Kinase | ADP + proton + Phosphoenolpyruvate => ATP + Pyruvate | cytoplasm | 2.7.1.40 | ERR1022387.contigs.RAST.CDS.2561 | -
L-Lactate Dehydrogenase | L-lactate + Nicotinamide adenine dinucleotide <=> proton + Nicotinamide adenine dinucleotide - reduced + Pyruvate | cytoplasm | 1.1.1.27 | ERR1022387.contigs.RAST.CDS.1679 | -
Pyruvate,phosphate dikinase. | ATP + hydrogenphosphate + Pyruvate => AMP + proton + Phosphoenolpyruvate + Diphosphate | cytoplasm | 2.7.9.1 | ERR1022387.contigs.RAST.CDS.2827 | -
fructose-1-phosphate kinase | ATP + D-Fructose 1-phosphate => ADP + D-Fructose 1,6-bisphosphate + proton | cytoplasm | 2.7.1.56 | ERR1022387.contigs.RAST.CDS.1399 and unknown gene | -
Fructose-Bisphosphate Aldolase | D-Fructose 1,6-bisphosphate <=> Dihydroxyacetone phosphate + Glyceraldehyde 3-phosphate | cytoplasm | 4.1.2.13 | ERR1022387.contigs.RAST.CDS.1403 | -
Triose-Phosphate Isomerase | Dihydroxyacetone phosphate <=> Glyceraldehyde 3-phosphate | cytoplasm | 5.3.1.1 | ERR1022387.contigs.RAST.CDS.426 | -
Glyceraldehyde-3-Phosphate Dehydrogenase | Glyceraldehyde 3-phosphate + Nicotinamide adenine dinucleotide + hydrogenphosphate <=> 3-Phospho-D-glyceroyl phosphate + proton + Nicotinamide adenine dinucleotide - reduced | cytoplasm | 1.2.1.12, 1.2.1.59 | ERR1022387.contigs.RAST.CDS.424 | -
Acylphosphatase | 3-Phospho-D-glyceroyl phosphate + Water => 3-Phospho-D-glycerate + proton + hydrogenphosphate | cytoplasm | 3.6.1.7 | ERR1022387.contigs.RAST.CDS.841 | -
Phosphoglycerate Kinase | 3-Phospho-D-glycerate + ATP <=> 3-Phospho-D-glyceroyl phosphate + ADP | cytoplasm | 2.7.2.3 | ERR1022387.contigs.RAST.CDS.425 | -
Phosphoglycerate Mutase | D-Glycerate 2-phosphate <=> 3-Phospho-D-glycerate | cytoplasm | 5.4.2.1, 5.4.2.11, 5.4.2.12 | ERR1022387.contigs.RAST.CDS.427 | -
Fructose-Bisphosphatase | D-Fructose 1,6-bisphosphate + Water => D-Fructose 6-phosphate + hydrogenphosphate | cytoplasm | 3.1.3.11 | ERR1022387.contigs.RAST.CDS.1750 | -
beta-D-Glucose 6-phosphate ketol-isomerase | beta-D-glucose 6-phosphate <=> D-Fructose 6-phosphate | cytoplasm | 5.3.1.9 | ERR1022387.contigs.RAST.CDS.1111 | -
Phosphofructokinase | ATP + D-Fructose 6-phosphate => ADP + D-Fructose 1,6-bisphosphate + proton | cytoplasm | 2.7.1.11 | ERR1022387.contigs.RAST.CDS.1938 or ERR1022387.contigs.RAST.CDS.1533 or ERR1022387.contigs.RAST.CDS.1189 or ERR1022387.contigs.RAST.CDS.1248 | -
Glucose-6-Phosphate Isomerase | D-Glucose 6-phosphate <=> D-Fructose 6-phosphate | cytoplasm | 5.3.1.9 | ERR1022387.contigs.RAST.CDS.1111 | -
aldose 1-epimerase (glucose), reversible | beta D-glucose <=> D-glucose | cytoplasm | 5.1.3.3 | ERR1022387.contigs.RAST.CDS.873 | -
Hexokinase (D-Glucose:ATP) | ATP + D-glucose => ADP + D-Glucose 6-phosphate + proton | cytoplasm | 2.7.1.1, 2.7.1.2 | ERR1022387.contigs.RAST.CDS.1310 | -
alpha-D-Glucose 6-phosphate ketol-isomerase | D-Glucose 6-phosphate <=> beta-D-glucose 6-phosphate | cytoplasm | 5.3.1.9 | ERR1022387.contigs.RAST.CDS.1111 | -
phosphoglucomutase | beta D-Glucose 1-phosphate <=> beta-D-glucose 6-phosphate | cytoplasm | 5.4.2.2 | ERR1022387.contigs.RAST.CDS.2299 | -
glucose-1-phosphate adenylyltransferase | ATP + D-Glucose 1-phosphate + proton => ADP alpha-D-glucoside(2-) + Diphosphate | cytoplasm | 2.7.7.27 | (ERR1022387.contigs.RAST.CDS.381 or ERR1022387.contigs.RAST.CDS.2066 or ERR1022387.contigs.RAST.CDS.382) and ERR1022387.contigs.RAST.CDS.2065 | -
ATPD-glucose 6-phosphotransferase | ATP + beta D-glucose => ADP + beta-D-glucose 6-phosphate + proton | cytoplasm | 2.7.1.1 | ERR1022387.contigs.RAST.CDS.1310 | -
Phosphofructokinase | ATP + D-Tagatose 6-phosphate => ADP + proton + D-Tagatose 1,6-biphosphate | cytoplasm | 2.7.1.11 | (unknown gene and ERR1022387.contigs.RAST.CDS.1399) or ERR1022387.contigs.RAST.CDS.1248 or ERR1022387.contigs.RAST.CDS.1189 or ERR1022387.contigs.RAST.CDS.1533 or ERR1022387.contigs.RAST.CDS.1938 | -

Genes: ERR1022387.contigs.RAST.CDS.841, ERR1022387.contigs.RAST.CDS.113, ERR1022387.contigs.RAST.CDS.856, ERR1022387.contigs.RAST.CDS.1425, ERR1022387.contigs.RAST.CDS.2263, ERR1022387.contigs.RAST.CDS.1403, ERR1022387.contigs.RAST.CDS.1750, ERR1022387.contigs.RAST.CDS.1399, ERR1022387.contigs.RAST.CDS.1111, ERR1022387.contigs.RAST.CDS.873, ERR1022387.contigs.RAST.CDS.424, ERR1022387.contigs.RAST.CDS.381, ERR1022387.contigs.RAST.CDS.2066, ERR1022387.contigs.RAST.CDS.382, ERR1022387.contigs.RAST.CDS.2065, ERR1022387.contigs.RAST.CDS.1310, ERR1022387.contigs.RAST.CDS.1679, ERR1022387.contigs.RAST.CDS.1938, ERR1022387.contigs.RAST.CDS.1533, ERR1022387.contigs.RAST.CDS.1189, ERR1022387.contigs.RAST.CDS.1248, ERR1022387.contigs.RAST.CDS.425, ERR1022387.contigs.RAST.CDS.427, ERR1022387.contigs.RAST.CDS.2299, ERR1022387.contigs.RAST.CDS.2827, ERR1022387.contigs.RAST.CDS.2561, ERR1022387.contigs.RAST.CDS.426

Subsystem: Glycolysis/gluconeogenesis